Cardiolipin Biosynthesis CL(16:1(9Z)/18:1(9Z)/16:0/20:3(11Z,14Z,17Z)) (SMP0210031)

Organism: Homo sapiens
Category: Metabolic

Description
Cardiolipin (CL) is an important component of the inner mitochondrial membrane where it constitutes about 20% of the total lipid composition. It is essential for the optimal function of numerous enzymes that are involved in mitochondrial energy metabolism (Wikipedia). Cardiolipin biosynthesis occurs mainly in the mitochondria, but there also exists an alternative synthesis route for CDP-diacylglycerol that takes place in the endoplasmic reticulum. This second route may supplement this pathway. All membrane-localized enzymes are coloured dark green in the image. First, dihydroxyacetone phosphate (or glycerone phosphate) from glycolysis is used by the cytosolic enzyme glycerol-3-phosphate dehydrogenase [NAD(+)] to synthesize sn-glycerol 3-phosphate. Second, the mitochondrial outer membrane enzyme glycerol-3-phosphate acyltransferase esterifies an acyl-group to the sn-1 position of sn-glycerol 3-phosphate to form 1-acyl-sn-glycerol 3-phosphate (lysophosphatidic acid or LPA). Third, the enzyme 1-acyl-sn-glycerol-3-phosphate acyltransferase converts LPA into phosphatidic acid (PA or 1,2-diacyl-sn-glycerol 3-phosphate) by esterifying an acyl-group to the sn-2 position of the glycerol backbone. PA is then transferred to the inner mitochondrial membrane to continue cardiolipin synthesis. Fourth, magnesium-dependent phosphatidate cytidylyltransferase catalyzes the conversion of PA into CDP-diacylglycerol. Fifth, CDP-diacylglycerol--glycerol-3-phosphate 3-phosphatidyltransferase synthesizes phosphatidylglycerophosphate (PGP). Sixth, phosphatidylglycerophosphatase and protein-tyrosine phosphatase dephosphorylates PGP to form phosphatidylglycerol (PG). Last, cardiolipin synthase catalyzes the synthesis of cardiolipin by transferring a phosphatidyl group from a second CDP-diacylglycerol to PG. It requires a divalent metal cation cofactor.

References
PMID 16678169, PMID 21173190, PMID 22409430, PMID 16460752, PMID 24549054, PMID 7772607, PMID 14702039, PMID 17974005